Methylglyoxal Metabolism in an organism or community that the file does not name
Subsystem of E. coli iJR904 (bioasp/meneco-pp), a genome-scale metabolic model of an organism or community that the file does not name. It holds 8 reactions.
The model file names no subsystems; reactions are grouped by the subsystem or pathway that their identifiers have in BiGG, VMH, KEGG or MetaCyc, so a group may be only a fragment of its pathway.

reaction | equation | compartment | EC | gene rule | PMID
AACTOOR: Aminoacetone:oxygen oxidoreductase(deaminating)(flavin-containing) | Aminoacetone + H2O + O2 → Hydrogen peroxide + Methylglyoxal + Ammonium | cytosol | 1.4.3.21, 1.4.3.4, 1.4.3.6 | - | -
ALR2: Aldose reductase (methylglyoxal) | H+ + Methylglyoxal + NADPH → Acetol cytosol + NADP+ | cytosol | 1.1.1, 1.1.1.- | - | -
GLYOX3: Glyoxalase III | H2O + Methylglyoxal → H+ + lac-D | cytosol | 4.2.1.130 | - | -
LALDO2x: D-Lactaldehyde:NAD+ 1-oxidoreductase | H+ + Methylglyoxal + NADH → lald-D + NAD+ | cytosol | 1.1.1.78, 1.1.1.79 | - | -
LCARR: Lacaldehyde reductase (R-propane-1,2-diol forming) | H+ + lald-D + NADH ⇌ NAD+ + (R)-Propane-1,2-diol | cytosol | 1.1.1.77 | - | -
LGTHL: Lactoylglutathione lyase | Reduced glutathione + Methylglyoxal → (R)-S-Lactoylglutathione | cytosol | 4.4.1.5 | - | -
GLYOX: Hydroxyacylglutathione hydrolase | H2O + (R)-S-Lactoylglutathione → Reduced glutathione + H+ + lac-D | cytosol | 3.1.2.6 | - | -
MGSA: Methylglyoxal synthase | Dihydroxyacetone phosphate → Methylglyoxal + Phosphate | cytosol | 4.2.3.3 | - | -